Squalene and cholesterol synthesis in Streptococcus pneumoniae GA14798
Subsystem of AGORA2 Streptococcus pneumoniae GA14798, a genome-scale metabolic model of Streptococcus pneumoniae GA14798, version 2.01. It holds 5 reactions and 5 genes.

1. Hydroxymethylglutaryl CoA synthase, EC 2.3.3.10
   CoA + H+ + Hydroxymethylglutaryl-CoA <=> Acetoacetyl-CoA + Acetyl-CoA + H2O  (cytosol)
   Genes: SPAR37_RS11160

2. Mevalonate Kinase (ATP) Cytosol
   ATP + (R)-mevalonate => (R)-5-phosphonatomevalonate(3-) + ADP + H+  (cytosol)
   Genes: SPAR37_RS05195

3. Phosphomevalonate Kinase, Cytosol
   (R)-5-phosphonatomevalonate(3-) + ATP => (R)-5-Diphosphomevalonate + ADP  (cytosol)
   Genes: SPAR37_RS05205

4. Diphosphomevalonate Decarboxylase, Cytosol
   (R)-5-Diphosphomevalonate + ATP => ADP + CO2 + Isopentenyl diphosphate + phosphate  (cytosol)
   Genes: SPAR37_RS05200

5. Isopentenyl-Diphosphate D-Isomerase, EC 5.3.3.2
   Isopentenyl diphosphate <=> Dimethylallyl diphosphate  (cytosol)
   Genes: SPAR37_RS05210